Beta-Alanine metabolism in Mus musculus
Subsystem of mCADRE_iMiceBrain (BaloniLab/iMiceBrain), a genome-scale metabolic model of Mus musculus. It holds 8 reactions and 12 genes.

1. 3-Aminopropanoate:2-oxoglutarate aminotransferase (m), EC 2.6.1.19, 2.6.1.55
   2-Oxoglutarate + Beta-Alanine <-> L-Glutamate + 3-Oxopropanoate  (mitochondrion)
   Genes: Abat

2. Aspartate 1-decarboxylase, EC 4.1.1.11, 4.1.1.15
   H+ + L-Aspartate -> CO2 + Beta-Alanine  (cytoplasm)
   Genes: Gad1

3. Spermine oxidase
   H2O + Oxygen + Spermine -> Beta-Aminopropion Aldehyde + Hydrogen Peroxide + Spermidine  (cytoplasm)

4. Beta-Aminopropion aldehyde NAD+ oxidoreductase
   H2O + Beta-Aminopropion Aldehyde + NAD+ -> 2 H+ + NADH + Beta-Alanine  (cytoplasm)
   Genes: Aldh1a2 or Aldh7a1 or Aldh1a1 or Aldh3a2 or Aldh9a1

5. Aldehyde Dehydrogenase (NAD+)
   H2O + Beta-Aminopropion Aldehyde + NADP+ -> 2 H+ + NADPH + Beta-Alanine  (cytoplasm)
   Genes: Aldh3a2 or Aldh2 or Aldh1b1 or Aldh9a1 or Aldh7a1

6. Spermidine:(acceptor) oxidoreductase
   H2O + Oxygen + Spermidine -> Trimethylenediaminium + Hydrogen Peroxide + 4-Aminobutanal  (cytoplasm)

7. 1,3-Diaminopropane:oxygen oxidoreductase (deaminating)
   Trimethylenediaminium + H2O + Oxygen -> Beta-Aminopropion Aldehyde + Hydrogen Peroxide + Ammonium  (cytoplasm)
   Genes: Aoc3 or Aoc1 or Aoc2

8. Aminobutyraldehyde dehydrogenase, EC 1.2.1.-, 1.2.1.19, 1.2.1.3
   H2O + NAD+ + 4-Aminobutanal -> 2 H+ + NADH + 4-Aminobutanoate  (cytoplasm)
   Genes: Aldh9a1